Organism: Homo sapiens
Category: Metabolic

Reactions and transport
1. NADH + Dihydroxyacetone phosphate + Hydrogen Ion => NAD + Glycerol 3-phosphate; catalysed by Glycerol-3-phosphate dehydrogenase [NAD(+)], cytoplasmic (GPD1)
2. Docosadienoyl-CoA + Glycerol 3-phosphate => Coenzyme A + LPA(22:2(13Z,16Z)/0:0); catalysed by Glycerol-3-phosphate acyltransferase 1, mitochondrial (GPAM)
3. Docosahexaenoyl-CoA + LPA(22:2(13Z,16Z)/0:0) => Coenzyme A + PA(22:2(13Z,16Z)/22:6(4Z,7Z,10Z,13Z,16Z,19Z)); catalysed by 1-acyl-sn-glycerol-3-phosphate acyltransferase alpha (AGPAT1)
4. Water + PA(22:2(13Z,16Z)/22:6(4Z,7Z,10Z,13Z,16Z,19Z)) => Phosphate + DG(22:2(13Z,16Z)/22:6(4Z,7Z,10Z,13Z,16Z,19Z)/0:0); catalysed by Phosphatidate phosphatase LPIN1 (LPIN1)
5. Docosahexaenoyl-CoA + DG(22:2(13Z,16Z)/22:6(4Z,7Z,10Z,13Z,16Z,19Z)/0:0) => Coenzyme A + TG(22:2(13Z,16Z)/22:6(4Z,7Z,10Z,13Z,16Z,19Z)/22:6(4Z,7Z,10Z,13Z,16Z,19Z)); catalysed by Diacylglycerol O-acyltransferase 1 (DGAT1)

Linked pathways
Glycolysis via Dihydroxyacetone phosphate

Proteins
Glycerol-3-phosphate acyltransferase 1, mitochondrial (GPAM, Q9HCL2); Glycerol-3-phosphate dehydrogenase [NAD(+)], cytoplasmic (GPD1, P21695); 1-acyl-sn-glycerol-3-phosphate acyltransferase alpha (AGPAT1, Q99943); Diacylglycerol O-acyltransferase 1 (DGAT1, O75907); Phosphatidate phosphatase LPIN1 (LPIN1, Q14693)

Metabolites
Coenzyme A; DG(22:2(13Z,16Z)/22:6(4Z,7Z,10Z,13Z,16Z,19Z)/0:0); Dihydroxyacetone phosphate; Docosadienoyl-CoA; Docosahexaenoyl-CoA; Glycerol 3-phosphate; Hydrogen Ion; LPA(22:2(13Z,16Z)/0:0); NAD; NADH; PA(22:2(13Z,16Z)/22:6(4Z,7Z,10Z,13Z,16Z,19Z)); Phosphate; TG(22:2(13Z,16Z)/22:6(4Z,7Z,10Z,13Z,16Z,19Z)/22:6(4Z,7Z,10Z,13Z,16Z,19Z)); Water

Description
A triglyceride (TG, triacylglycerol, TAG, or triacylglyceride) is an ester derived from glycerol and three fatty acids. Triglycerides are the main constituents of body fat in humans and other animals, as well as vegetable fat. They are also present in the blood to enable the bidirectional transference of adipose fat and blood glucose from the liver, and are a major component of human skin oils. (Wikipedia) De novo biosynthesis of triglycerides is also known as the phosphatidic acid pathway, and it is mainly associated with the liver and adipose tissue. All membrane-localized enzymes are coloured dark green in the image. First, dihydroxyacetone phosphate (or glycerone phosphate) from glycolysis is used by the cytosolic enzyme glycerol-3-phosphate dehydrogenase [NAD(+)] to synthesize sn-glycerol 3-phosphate. Second, the mitochondrial outer membrane enzyme glycerol-3-phosphate acyltransferase esterifies an acyl-group to the sn-1 position of sn-glycerol 3-phosphate to form 1-acyl-sn-glycerol 3-phosphate (lysophosphatidic acid or LPA). The next three steps are localized to the endoplasmic reticulum membrane. The enzyme 1-acyl-sn-glycerol-3-phosphate acyltransferase converts LPA into phosphatidic acid (1,2-diacyl-sn-glycerol 3-phosphate) by esterifying an acyl-group to the sn-2 position of the glycerol backbone. Next, magnesium-dependent phosphatidate phosphatase catalyzes the conversion of phosphatidic acid into diacylglycerol. Last, the enzyme diacylglycerol O-acyltransferase synthesizes triacylglycerol from diacylglycerol and a fatty acyl-CoA.

References
PMID 18238778, PMID 21873652, PMID 16214399, PMID 8944226, PMID 24549054, PMID 7772607, PMID 14702039, PMID 17974005

Pathway: De Novo Triacylglycerol Biosynthesis TG(22:2(13Z,16Z)/22:6(4Z,7Z,10Z,13Z,16Z,19Z)/22:6(4Z,7Z,10Z,13Z,16Z,19Z)) (SMP0025218, PW026093)